Pathway: Quorum sensing - Streptococcus thermophilus S9
KEGG pathway sths02024
Organism: Streptococcus thermophilus S9 (Prokaryotes > Bacteria > Bacilli > Streptococcus)
Genes are placed on KEGG's reference pathway by orthology. The organism may not use every step.
Class: Cellular Processes > Cellular community - prokaryotes

Quorum sensing (QS) is a regulatory system that allows bacteria to share information about cell density and adjust gene expression accordingly. All QS bacteria produce and release chemical signal molecules called autoinducers (AIs) that increase in concentration as a function of cell density. The most commonly studied AIs belong to one of the following three categories: acylated homoserine lactones, also referred to as AI-1, used by Gram-negative bacteria; peptide signals, used by Gram-positive bacteria; and AI-2, used by both Gram-negative and Gram-positive bacteria. QS can be divided into at least 4 steps: production of AIs by the bacterial cell; release of AIs, either actively or passively, into the surrounding environment; recognition of AIs by specific receptors; and leading to changes in gene regulation once they exceed a threshold concentration. The processes controlled by QS include virulence, competence, conjugation, antibiotic production, motility, sporulation, and biofilm formation.

[Interactions and regulation (reference wiring, genes placed by orthology)]
AVT04_06625 [agrC] activates AVT04_06630 [agrA] by phosphorylation.
AVT04_06630 [agrA] induces expression of AVT04_06630 [agrA] and AVT04_06625 [agrC].
Oxygen activates AVT04_01030 [ciaH].
AVT04_03470 [comR] induces expression of AVT04_04120 [comX1_2].
AVT04_06620 [blpC] is linked to AVT04_06625 [agrC] via Blp.
AVT04_06630 [agrA] induces expression of AVT04_06610 [blpA] and AVT04_06620 [blpC].
AVT04_02880 [luxS] is linked to R-THMF (relation type not given).
AVT04_00580 [nisK] activates AVT04_00585 [nisR] by phosphorylation.
AVT04_00585 [nisR] induces expression of AVT04_04365 [lanC], AVT04_00580 [nisK] and AVT04_00585 [nisR].

[Genes]
AVT04_02880: S-ribosylhomocysteinase [K07173; EC 4.4.1.21]
AVT04_07050: anthranilate synthase [K01657; EC 4.1.3.27]
AVT04_07055: anthranilate synthase subunit II [K01658; EC 4.1.3.27]
AVT04_06425: phospho-2-dehydro-3-deoxyheptonate aldolase [K01626; EC 2.5.1.54]
AVT04_06430: phospho-2-dehydro-3-deoxyheptonate aldolase [K01626; EC 2.5.1.54]
AVT04_03100: branched-chain amino acid ABC transporter substrate-binding protein [K01999]
AVT04_03095: ABC transporter permease [K01997]
AVT04_03090: branched-chain amino acid ABC transporter permease [K01998]
AVT04_03085: ABC transporter ATP-binding protein [K01995]
AVT04_03080: ABC transporter ATP-binding protein [K01996]
AVT04_06625: histidine kinase [K07706; EC 2.7.13.3]
AVT04_06630: two-component system response regulator [K07707]
AVT04_01030: ATPase [K14982; EC 2.7.13.3]
AVT04_04155: peptide ABC transporter ATP-binding protein [K15580]
AVT04_07730: peptide ABC transporter ATP-binding protein [K15580]
AVT04_07740: peptide ABC transporter ATP-binding protein [K15580]
AVT04_07745: peptide ABC transporter permease [K15581]
AVT04_07750: peptide ABC transporter permease [K15582]
AVT04_03925: peptide ABC transporter ATP-binding protein [K15583]
AVT04_07755: oligopeptide transport ATP-binding protein AmiE [K15583]
AVT04_03915: peptide ABC transporter substrate-binding protein [K10823]
AVT04_07760: peptide ABC transporter ATP-binding protein [K10823]
AVT04_03470: transcriptional regulator [K20342]
AVT04_04120: RNA polymerase subunit sigma-70 [K12296]
AVT04_06620: bacteriocin leader domain-containing protein [K20343]
AVT04_06610: peptide ABC transporter ATP-binding protein [K20344]
AVT04_09470: MutR family transcriptional regulator [K20374]
AVT04_03590: hypothetical protein [K03217]
AVT04_06015: hypothetical protein [K03217]
secE (AVT04_03740): preprotein translocase subunit SecE [K03073]
AVT04_01795: preprotein translocase subunit SecG [K03075]
AVT04_05535: preprotein translocase subunit SecY [K03076]
AVT04_03825: preprotein translocase subunit YajC [K03210]
AVT04_06420: preprotein translocase subunit SecA [K03070; EC 7.4.2.8]
AVT04_07790: signal recognition particle-docking protein FtsY [K03110]
AVT04_00635: signal recognition particle [K03106; EC 3.6.5.4]
AVT04_04365: lantibiotic biosynthesis protein [K20484; EC 3.13.2.4]
AVT04_00580: histidine kinase [K20487; EC 2.7.13.3]
AVT04_00585: two-component system response regulator [K20488]
